One subsystem of blankName (saracardoso/Metabolic_Models), a genome-scale metabolic model of Homo sapiens: 73 reactions and 92 genes.

1. MAR01644, EC 4.2.1.107
   3alpha,7alpha,12alpha-trihydroxy-5beta-cholest-24-enoyl-CoA + H2O → (24R,25R)3alpha,7alpha,12alpha,24-tetrahydroxy-5beta-cholestanoyl-CoA  (mitochondria)
   Genes: ACAA1 and EHHADH and HSD17B4
   Evidence: PMID 10709654

2. MAR01651, EC 1.1.1.35, 1.1.1.211
   (24R,25R)3alpha,7alpha,12alpha,24-tetrahydroxy-5beta-cholestanoyl-CoA + NAD+ ⇌ 3alpha,7alpha,12alpha-trihydroxy-5beta-24-oxocholestanoyl-CoA + H+ + NADH  (mitochondria)
   Genes: HSD17B10 and HADHA and HADH
   Evidence: PMID 10709654

3. MAR01920, EC 3.1.6.2
   cholesterol-sulfate + H2O → cholesterol + H+ + sulfate  (cytosol)
   Genes: STS
   Evidence: PMID 1606923, 10049998

4. MAR01924
   cholesterol + STAR → cholesterol-STAR  (cytosol)
   Genes: STARD7 or STARD8 or STARD13 or STAR or STARD9 or STARD4 or STARD5 or STARD6 or STARD10
   Evidence: PMID 15897605 Closed in the default model.

5. MAR01926
   cholesterol-STAR → cholesterol + STAR  (mitochondria)
   Evidence: PMID 16973755 Closed in the default model.

6. MAR01927, EC 1.14.13.-
   cholesterol + H+ + NADPH + O2 → 22beta-hydroxycholesterol + H2O + NADP+  (mitochondria)
   Genes: COQ6 or CYP2E1 or CYP4V2
   Evidence: PMID 9578606, 3024157 Closed in the default model.

7. MAR01928, EC 1.14.15.16
   22beta-hydroxycholesterol + H+ + NADPH + O2 → 20alpha,22beta dihydroxycholesterol + H2O + NADP+  (mitochondria)
   Genes: CYP11A1
   Evidence: PMID 3024157, 9578606 Closed in the default model.

8. MAR01929, EC 1.14.15.16
   20alpha,22beta dihydroxycholesterol + H+ + NADPH + O2 → 2 H2O + isocaproic-aldehyde + NADP+ + pregnenolone  (mitochondria)
   Genes: CYP11A1
   Evidence: PMID 9578606, 3024157 Closed in the default model.

9. MAR07935, EC 1.14.15.6
   cholesterol + H+ + NADPH + 2 O2 → 2 H2O + isocaproic-aldehyde + NADP+ + pregnenolone  (mitochondria)
   Genes: CYP11A1

10. Formation of 21-hydroxypregnenolone, EC 1.14.99.10
   H+ + NADPH + O2 + pregnenolone → 21-hydroxypregnenolone + H2O + NADP+  (cytosol)
   Genes: CYP21A2 Closed in the default model.

11. Formation of 11-deoxycorticosterone, EC 1.1.1.145, 5.3.3.1
   21-hydroxypregnenolone + NAD+ → 11-deoxycorticosterone + H+ + NADH  (cytosol)
   Genes: HSD3B1 or HSD3B2 Closed in the default model.

12. MAR01948, EC 1.14.99.10
   17alpha-hydroxypregnenolone + H+ + NADPH + O2 → 17alpha,21-dihydroxypregnenolone + H2O + NADP+  (cytosol)
   Genes: CYP21A2 Closed in the default model.

13. MAR01949, EC 1.1.1.145, 5.3.3.1
   17alpha,21-dihydroxypregnenolone + NAD+ → 11-deoxycortisol + H+ + NADH  (cytosol)
   Genes: HSD3B1 or HSD3B2 Closed in the default model.

14. MAR01990, EC 1.14.99.10
   cortisol + H2O + NADP+ → 21-deoxycortisol + H+ + NADPH + O2  (cytosol)
   Genes: CYP21A2 Closed in the default model.

15. MAR01991, EC 1.14.99.9
   21-deoxycortisol + H2O + NADP+ → 11beta-hydroxyprogesterone + H+ + NADPH + O2  (cytosol)
   Genes: CYP17A1 Closed in the default model.

16. MAR01992, EC 1.14.99.10
   11beta-hydroxyprogesterone + H+ + NADPH + O2 → corticosterone + H2O + NADP+  (cytosol)
   Genes: CYP21A2

17. MAR02003, EC 1.1.1.213
   3alpha-hydroxy-5alpha-pregnan-20-one + NADP+ ⇌ 5alpha-pregnane-3,20-dione + H+ + NADPH  (cytosol)
   Genes: AKR1C2 or AKR1C1 or AKR1C3 or AKR1C4

18. MAR02002, EC 1.3.1.30
   5alpha-pregnane-3,20-dione + NADP+ ⇌ H+ + NADPH + progesterone  (cytosol)
   Genes: SRD5A3 or SRD5A1 or SRD5A2

19. MAR01993, EC 1.14.15.4
   H+ + NADPH + O2 + progesterone → 11beta-hydroxyprogesterone + H2O + NADP+  (cytosol)
   Genes: CYP11B1 or CYP11B2

20. MAR02007, EC 1.14.99.10
   H+ + NADPH + O2 + progesterone → 11-deoxycorticosterone + H2O + NADP+  (cytosol)
   Genes: CYP21A2
   Evidence: PMID 3487786, 3038528

21. MAR07976
   H+ + NADPH + progesterone → 20alpha-hydroxy-4-pregnen-3-one + NADP+  (cytosol)
   Genes: AKR1C1

22. MAR10066
   20alpha-hydroxy-4-pregnen-3-one + NAD+ → H+ + NADH + progesterone  (cytosol)
   Genes: AKR1C1
   Evidence: PMID 11013348, 6935192, 10557352, 8172618 Closed in the default model.

23. MAR02004, EC 1.1.1.50
   5alpha-pregnane-3,20-dione + H+ + NADH ⇌ allopregnanolone + NAD+  (cytosol)
   Genes: AKR1C4
   Evidence: PMID 12416991

24. MAR02005, EC 1.14.99.10
   allopregnanolone + H+ + NADH + O2 → 21-hydroxyallopregnanolone + H2O + NAD+  (cytosol)
   Genes: CYP21A2
   Evidence: PMID 12376740

25. MAR02009, EC 1.14.15.4
   11-deoxycorticosterone + H+ + NADPH + O2 → corticosterone + H2O + NADP+  (mitochondria)
   Genes: CYP11B1 or CYP11B2
   Evidence: PMID 2592361, 1741400 Closed in the default model.

26. MAR02010, EC 1.14.15.5
   corticosterone + H+ + NADPH + O2 → 18-hydroxycorticosterone + H2O + NADP+  (mitochondria)
   Genes: CYP11B2
   Evidence: PMID 2592361, 2256920 Closed in the default model.

27. MAR02011, EC 1.14.15.5
   18-hydroxycorticosterone + H+ + NADPH + O2 → aldosterone + 2 H2O + NADP+  (mitochondria)
   Genes: CYP11B2
   Evidence: PMID 2592361, 2256920 Closed in the default model.

28. MAR04766, EC 2.4.1.17
   bilirubin + 2 UDP-glucuronate → bilirubin-bisglucuronoside + 2 UDP  (endoplasmic reticulum)
   Genes: UGT2B10 or UGT2A3 or UGT2B28 or UGT3A1 or UGT2B4 or UGT1A6 or UGT3A2 or UGT2B7 or UGT2A1 or UGT2B15 or UGT2B17 or UGT2B11 or UGT1A5 or UGT1A9 or UGT1A1 or UGT1A8 or UGT1A10 or UGT1A3 or UGT1A7 or UGT1A4
   Evidence: PMID 10575553, 12920162, 16399341 Closed in the default model.

29. MAR06795, EC 1.11.1.8
   2 3,5-diiodo-L-tyrosine + H2O2 → dehydroalanine + 2 H2O + thyroxine  (cytosol)
   Genes: TPO Closed in the default model.

30. MAR06796, EC 1.11.1.8
   3,5-diiodo-L-tyrosine + 3-iodo-L-tyrosine + H2O2 → dehydroalanine + 2 H2O + triiodothyronine  (cytosol)
   Genes: TPO

31. MAR07930, EC 5.3.3.1
   NAD+ + pregnenolone → H+ + NADH + progesterone  (cytosol)
   Genes: HSD3B1 or HSD3B2 Closed in the default model.

32. MAR07934, EC 1.14.15.5
   11-deoxycorticosterone + H+ + NADPH + 2 O2 → aldosterone + 2 H2O + NADP+  (mitochondria)
   Genes: CYP11B2

33. MAR07936, EC 1.14.99.9
   17alpha-hydroxypregnenolone + H+ + NADPH + 0.5 O2 → acetaldehyde + dehydroepiandrosterone + H2O + NADP+  (endoplasmic reticulum)
   Genes: CYP17A1 Closed in the default model.

34. MAR07954, EC 5.3.3.1
   dehydroepiandrosterone + NAD+ → 4-androstene-3,17-dione + H+ + NADH  (endoplasmic reticulum)
   Genes: HSD3B1 or HSD3B2 Closed in the default model.

35. MAR07940
   4-androstene-3,17-dione + NADPH + 2 O2 → estrone + formate + 2 H2O + NADP+  (endoplasmic reticulum)
   Genes: CYP3A43 or CYP2D6 or CYP3A5 or CYP2C18 or CYP2E1 or CYP2J2 or CYP19A1 or CYP1B1 or CYP2C9 or CYP2C8 or CYP1A1 or CYP1A2 or CYP4B1 or CYP2U1 or CYP3A4 or CYP3A7 or CYP2S1 or CYP4F11 or CYP4Z1 or CYP4F12 or CYP4X1 or CYP4F8 or CYP2B6 or CYP2F1 or CYP2A13 or CYP2A7 or CYP2A6 or CYP3A7-CYP3A51P Closed in the default model.

36. MAR07962, EC 2.4.1.17
   estrone + UDP-glucuronate → estrone-glucuronide + UDP  (endoplasmic reticulum)
   Genes: UGT1A1 or UGT1A8 or UGT1A10 Closed in the default model.

37. MAR07968, EC 1.1.1.62, 1.1.1.64
   estrone + H+ + NADH → estradiol-17beta + NAD+  (endoplasmic reticulum)
   Genes: HSD17B6 or HSD17B2 or HSD17B1 or HSD17B7 or HSD17B12 or HSD17B11 or HSD17B8 Closed in the default model.

38. MAR07648, EC 2.4.1.17
   estradiol-17beta + UDP-glucuronate → estradiol-17beta 3-glucuronide + UDP  (endoplasmic reticulum)
   Genes: UGT2B10 or UGT2A3 or UGT2B28 or UGT3A1 or UGT2B4 or UGT1A6 or UGT3A2 or UGT2B7 or UGT2A1 or UGT2B15 or UGT2B17 or UGT2B11 or UGT1A5 or UGT1A9 or UGT1A1 or UGT1A8 or UGT1A10 or UGT1A3 or UGT1A7 or UGT1A4

39. ESTRr
   estradiol-17beta + H+ + NADPH + O2 → estriol + H2O + NADP+  (endoplasmic reticulum) Closed in the default model.

40. MAR07984, EC 2.4.1.17
   estriol + UDP-glucuronate → 16-glucuronide-estriol + UDP  (endoplasmic reticulum)
   Genes: UGT2B28 or UGT2B4 or UGT1A1 or UGT1A8 or UGT1A10

41. MAR02041, EC 1.1.1.62, 1.1.1.64
   estrone [endoplasmic reticulum] + H+ [cytosol] + NADPH [endoplasmic reticulum] → estradiol-17beta [endoplasmic reticulum] + NADP+ [endoplasmic reticulum]
   Genes: HSD17B6 or HSD17B2 or HSD17B1 or HSD17B7 or HSD17B12 or HSD17B11 or HSD17B8
   Evidence: PMID 19027824 Closed in the default model.

42. Testicular 17-Beta-Hydroxysteroid Dehydrogenase, EC 1.1.1.62
   estrone + H+ + NADPH → estradiol-17beta + NADP+  (endoplasmic reticulum)
   Genes: HSD17B7
   Evidence: PMID 12732193

43. MAR07955, EC 1.1.1.239
   4-androstene-3,17-dione + H+ + NADH → NAD+ + testosterone  (endoplasmic reticulum)
   Genes: HSD17B6 or HSD17B2 or HSD17B8 Closed in the default model.

44. MAR07941
   NADPH + 2 O2 + testosterone → estradiol-17beta + formate + 2 H2O + NADP+  (endoplasmic reticulum)
   Genes: CYP3A43 or CYP2D6 or CYP3A5 or CYP2C18 or CYP2E1 or CYP2J2 or CYP19A1 or CYP1B1 or CYP2C9 or CYP2C8 or CYP1A1 or CYP1A2 or CYP4B1 or CYP2U1 or CYP3A4 or CYP3A7 or CYP2S1 or CYP4F11 or CYP4Z1 or CYP4F12 or CYP4X1 or CYP4F8 or CYP2B6 or CYP2F1 or CYP2A13 or CYP2A7 or CYP2A6 or CYP3A7-CYP3A51P Closed in the default model.

45. MAR07957, EC 1.14.14.1
   H+ + NADPH + O2 + testosterone → 19-hydroxytestosterone + H2O + NADP+  (endoplasmic reticulum)
   Genes: CYP3A43 or CYP2D6 or CYP3A5 or CYP2C18 or CYP2E1 or CYP2J2 or CYP19A1 or CYP1B1 or CYP2C9 or CYP2C8 or CYP1A1 or CYP1A2 or CYP4B1 or CYP2U1 or CYP3A4 or CYP3A7 or CYP2C19 or CYP2S1 or CYP4F11 or CYP4Z1 or CYP4F12 or CYP4X1 or CYP4F8 or CYP2B6 or CYP2F1 or CYP2A13 or CYP2A7 or CYP2A6 or CYP3A7-CYP3A51P Closed in the default model.

46. MAR07958, EC 1.14.14.1
   H+ + NADPH + O2 + testosterone → 6beta-hydroxytestosterone + H2O + NADP+  (endoplasmic reticulum)
   Genes: CYP3A7 or CYP3A7-CYP3A51P Closed in the default model.

47. MAR07959, EC 2.4.1.17
   testosterone + UDP-glucuronate → testosterone glucuronide + UDP  (endoplasmic reticulum)
   Genes: UGT2B28 or UGT2B7 or UGT2B17 or UGT1A1 or UGT1A8 or UGT1A10

48. MAR07939, EC 5.3.3.1
   17alpha-hydroxypregnenolone + NAD+ → 17alpha-hydroxyprogesterone + H+ + NADH  (endoplasmic reticulum)
   Genes: HSD3B1 or HSD3B2 Closed in the default model.

49. MAR07928, EC 1.14.99.10
   17alpha-hydroxyprogesterone + H+ + NADPH + O2 → 11-deoxycortisol + H2O + NADP+  (endoplasmic reticulum)
   Genes: CYP21A2

50. MAR07938, EC 1.14.99.9
   17alpha-hydroxyprogesterone + H+ + NADPH + 0.5 O2 → 4-androstene-3,17-dione + acetaldehyde + H2O + NADP+  (endoplasmic reticulum)
   Genes: CYP17A1 Closed in the default model.

51. MAR07942, EC 1.1.1.146
   cortisone + H+ + NADPH ⇌ cortisol + NADP+  (endoplasmic reticulum)
   Genes: HSD11B1

52. MAR07943, EC 1.1.1.-
   cortisone + H+ + NADH ⇌ cortisol + NAD+  (endoplasmic reticulum)
   Genes: HSD11B2

53. RE2768R, EC 2.3.1.65
   cortisol + H+ + NADPH → 11beta-hydroxyandrost-4-ene-3,17-dione + acetaldehyde + H2O + NADP+  (endoplasmic reticulum)
   Genes: CYP17A1
   Evidence: PMID 10049998

54. MAR07945, EC 3.1.6.2
   estrone 3-sulfate + H2O → estrone + H+ + sulfate  (endoplasmic reticulum)
   Genes: STS

55. MAR07948, EC 3.1.6.2
   H2O + pregnenolone sulfate → H+ + pregnenolone + sulfate  (endoplasmic reticulum)
   Genes: STS

56. MAR07931, EC 5.3.3.1
   NAD+ + pregnenolone → H+ + NADH + progesterone  (endoplasmic reticulum)
   Genes: HSD3B1 or HSD3B2 Closed in the default model.

57. MAR07932, EC 1.14.99.10
   H+ + NADPH + O2 + progesterone → 11-deoxycorticosterone + H2O + NADP+  (endoplasmic reticulum)
   Genes: CYP21A2 Closed in the default model.

58. MAR07937, EC 1.14.99.9
   H+ + NADPH + O2 + progesterone → 17alpha-hydroxyprogesterone + H2O + NADP+  (endoplasmic reticulum)
   Genes: CYP17A1 Closed in the default model.

59. MAR07950, EC 3.1.6.2
   cholesterol-sulfate + H2O → cholesterol + H+ + sulfate  (endoplasmic reticulum)
   Genes: STS

60. MAR07952, EC 3.1.6.2
   dehydroepiandrosterone sulfate + H2O → dehydroepiandrosterone + H+ + sulfate  (endoplasmic reticulum)
   Genes: STS

61. MAR07965, EC 2.4.1.17
   androsterone + UDP-glucuronate → androsterone-glucuronide + UDP  (endoplasmic reticulum)
   Genes: UGT2B28 or UGT2B7 or UGT2B17 or UGT1A1 or UGT1A8 or UGT1A10

62. MAR07970, EC 1.1.1.270
   androsterone + H+ + NADPH + 1.5 O2 → 16alpha-hydroxydehydroepiandrosterone + 2 H2O + NADP+  (endoplasmic reticulum)
   Genes: HSD17B7

63. MAR07971, EC 5.3.3.1
   16alpha-hydroxydehydroepiandrosterone + H+ + NADH → 5alpha-androstane-3,17-dione + H2O + NAD+  (endoplasmic reticulum)
   Genes: HSD3B1 or HSD3B2 Closed in the default model.

64. MAR07972, EC 5.3.3.1
   16alpha-hydroxydehydroepiandrosterone + H+ + NADPH → 5alpha-androstane-3,17-dione + H2O + NADP+  (endoplasmic reticulum)
   Genes: HSD3B1 or HSD3B2 Closed in the default model.

65. MAR07973, EC 5.3.3.1
   17alpha-hydroxypregnenolone + NAD+ → 17alpha-hydroxyprogesterone + H+ + NADH  (cytosol)
   Genes: HSD3B1 or HSD3B2 Closed in the default model.

66. MAR01989, EC 1.14.15.4
   17alpha-hydroxyprogesterone + H+ + NADPH + O2 → 21-deoxycortisol + H2O + NADP+  (cytosol)
   Genes: CYP11B1 or CYP11B2 Closed in the default model.

67. MAR07974, EC 2.8.2.14
   5-alpha-dihydrotestosterone + PAPS → 5alpha-dihydrotestosterone-sulfate + H+ + PAP  (cytosol)
   Genes: SULT2A1 Closed in the default model.

68. MAR07978, EC 2.8.2.14
   PAPS + testosterone → H+ + PAP + testosterone sulfate  (cytosol)
   Genes: SULT2A1 Closed in the default model.

69. MAR07980, EC 2.4.1.17
   etiocholanolone + UDP-glucuronate → etiocholan-3alpha-ol-17-one 3-glucuronide + UDP  (endoplasmic reticulum)
   Genes: UGT1A1 or UGT1A8 or UGT1A10

70. MAR07987, EC 2.4.1.17
   5-alpha-dihydrotestosterone + UDP-glucuronate → 5alpha-dihydrotestosterone-glucuronide + UDP  (endoplasmic reticulum)
   Genes: UGT2B28 or UGT2B4 or UGT1A1 or UGT1A8 or UGT1A10

71. UDP-Glucuronosyltransferase 1-10 Precursor, Microsomal, EC 2.4.1.17
   bilirubin + UDP-glucuronate → bilirubin-monoglucuronoside + UDP  (endoplasmic reticulum)
   Genes: UGT1A8
   Evidence: PMID 7945246 Closed in the default model.

72. Hydroxylation of Androst-4-Ene-3, 17-Dione, EC 1.14.14.1
   4-androstene-3,17-dione + H+ + NADPH + O2 → H2O + NADP+ + 19-Hydroxyandrost-4-Ene-3,17-Dione  (cytosol)
   Genes: CYP2D6
   Evidence: PMID 21962087 Closed in the default model.

73. ESTR2r, EC 6.2.1.2
   16alpha-hydroxyestrone + H+ + NADH → estriol + NAD+  (endoplasmic reticulum) Closed in the default model.

Genes: ACAA1, EHHADH, HSD17B4, HSD17B10, HADHA, HADH, STS, STARD7, STARD8, STARD13, STAR, STARD9, STARD4, STARD5, STARD6, STARD10, COQ6, CYP2E1, CYP4V2, CYP11A1, CYP21A2, HSD3B1, HSD3B2, CYP11B1, CYP11B2, CYP17A1, SRD5A3, SRD5A1, SRD5A2, AKR1C2, AKR1C1, AKR1C3, AKR1C4, UGT2B10, UGT2A3, UGT2B28, UGT3A1, UGT2B4, UGT1A6, UGT3A2, UGT2B7, UGT2A1, UGT2B15, UGT2B17, UGT2B11, UGT1A5, UGT1A9, UGT1A1, UGT1A8, UGT1A10, UGT1A3, UGT1A7, UGT1A4, TPO, CYP3A43, CYP2D6, CYP3A5, CYP2C18, CYP2J2, CYP19A1, CYP1B1, CYP2C9, CYP2C8, CYP1A1, CYP1A2, CYP4B1, CYP2U1, CYP3A4, CYP3A7, CYP2S1, CYP4F11, CYP4Z1, CYP4F12, CYP4X1, CYP4F8, CYP2B6, CYP2F1, CYP2A13, CYP2A7, CYP2A6, CYP3A7-CYP3A51P, HSD11B1, HSD11B2, HSD17B6, HSD17B2, HSD17B8, CYP2C19, HSD17B1, HSD17B7, HSD17B12, HSD17B11, SULT2A1

Subsystem: Steroid metabolism